One subsystem of Model Exported from COBRA Toolbox (emilpaulitz/PCM), a genome-scale metabolic model of an organism or community that the file does not name: 6 reactions and 6 genes.

1. palmitoyl-glycerolipid 3-E-desaturase, EC 1.14.19.43
   O2, oxygen [chloroplast] + 2 H+, proton [chloroplast] + 2 Reduced ferredoxin [chloroplast] + [GP0401] PG(18:1(9Z)/16:0), prokaryotic [chloroplastMembrane] + 43.232 prot_G00419 [chloroplast] -> 2 H2O, water [chloroplast] + 2 Oxidized ferredoxin [chloroplast] + [GP0401] PG(18:1(9Z)/16:1(3E)), prokaryotic [chloroplastMembrane]
   Genes: ATTaz_0_2G22600

2. phosphatidylglycerol-phosphate phosphatase, EC 3.1.3.27
   H2O, water [chloroplast] + [GP0501] PGP(18:1(9Z)/16:0), prokaryotic [chloroplastMembrane] + 0.374688 prot_G00825 [chloroplast] -> Orthophosphate [chloroplast] + [GP0401] PG(18:1(9Z)/16:0), prokaryotic [chloroplastMembrane]
   Genes: ATTaz_0_3G54110
   KEGG R02029; MetaNetX MNXR147493

3. palmitoyl-glycerolipid 3-E-desaturase, EC 1.14.19.43
   O2, oxygen [chloroplast] + 2 H+, proton [chloroplast] + 2 Reduced ferredoxin [chloroplast] + [GP0401] PG(18:1(9Z)/16:0), prokaryotic [chloroplastMembrane] + 49.8987 prot_G01047 [chloroplast] -> 2 H2O, water [chloroplast] + 2 Oxidized ferredoxin [chloroplast] + [GP0401] PG(18:1(9Z)/16:1(3E)), prokaryotic [chloroplastMembrane]
   Genes: ATTaz_0_4G34150

4. omega-6 fatty acid desaturase, chloroplastic, EC 1.14.19.23
   O2, oxygen [chloroplast] + 2 H+, proton [chloroplast] + 2 Reduced ferredoxin [chloroplast] + [GP0401] PG(18:1(9Z)/16:1(3E)), prokaryotic [chloroplastMembrane] + 91.6688 prot_G01115 [chloroplast] -> 2 H2O, water [chloroplast] + 2 Oxidized ferredoxin [chloroplast] + [GP0401] PG(18:2(9Z,12Z)/16:1(3E)), prokaryotic [chloroplastMembrane]
   Genes: ATTaz_0_4G38050

5. sn-2 acyl-lipid omega-3 desaturase, chloroplastic, EC 1.14.19.35
   O2, oxygen [chloroplast] + 2 H+, proton [chloroplast] + 2 Reduced ferredoxin [chloroplast] + [GP0401] PG(18:2(9Z,12Z)/16:1(3E)), prokaryotic [chloroplastMembrane] + 70.4592 prot_G00730 [chloroplast] -> 2 H2O, water [chloroplast] + 2 Oxidized ferredoxin [chloroplast] + [GP0401] PG(18:3(9Z,12Z,15Z)/16:1(3E)), prokaryotic [chloroplastMembrane]
   Genes: ATTaz_0_3G20180

6. sn-2 acyl-lipid omega-3 desaturase, chloroplastic, EC 1.14.19.35
   O2, oxygen [chloroplast] + 2 H+, proton [chloroplast] + 2 Reduced ferredoxin [chloroplast] + [GP0401] PG(18:2(9Z,12Z)/16:1(3E)), prokaryotic [chloroplastMembrane] + 69.0866 prot_G01523 [chloroplast] -> 2 H2O, water [chloroplast] + 2 Oxidized ferredoxin [chloroplast] + [GP0401] PG(18:3(9Z,12Z,15Z)/16:1(3E)), prokaryotic [chloroplastMembrane]
   Genes: ATTaz_0_5G14410

Genes: ATTaz_0_2G22600, ATTaz_0_4G34150, ATTaz_0_4G38050, ATTaz_0_3G20180, ATTaz_0_5G14410, ATTaz_0_3G54110

Subsystem: phosphatidylglycerol synthesis, chloroplast